Cardiolipin Biosynthesis CL(10:0/15:1(11Z)/20:1(13Z)/25:0) (PW005005)

Organism: Saccharomyces cerevisiae S288C
Source: YMDB

Proteins:
Probable 1-acyl-sn-glycerol-3-phosphate acyltransferase (SLC1, YDL052C, P33333); Glycerol-3-phosphate O-acyltransferase 1 (GPT1, YBL011W, P32784); Glycerol-3-phosphate O-acyltransferase 2 (GPT2, YKR067W, P36148); Lysophospholipid acyltransferase (ALE1, YOR175C, Q08548); CDP-diacylglycerol--glycerol-3-phosphate 3-phosphatidyltransferase (PGS1, YCL004W, P25578); Phosphatidate cytidylyltransferase (CDS1, YBR029C, P38221); Cardiolipin synthase (CRD1, YDL142C, Q07560); Lipase 5 (TGL5, YOR081C, Q12043); Lipase 4 (TGL4, YKR089C, P36165); Phosphatidylglycerophosphatase GEP4, mitochondrial (GEP4, YHR100C, P38812); Taz1p (N1NWI7); Cld1p (N1P9W4); Mitochondrial distribution and morphology protein 35 (MDM35, YKL053C-A, O60200); Mitochondrial distribution and morphology protein 10 (MDM10, YAL010C, P18409); Maintenance of mitochondrial morphology protein 1 (MMM1, YLL006W, P41800); Mitochondrial distribution and morphology protein 34 (MDM34, YGL219C, P53083); Phosphatidate cytidylyltransferase, mitochondrial (TAM41, YGR046W, P53230); Protein UPS1, mitochondrial (UPS1, YLR193C, Q05776); Lysophosphatidic acid:oleoyl-CoA acyltransferase 1 (LOA1, YPR139C, Q06508); Mitochondrial distribution and morphology protein 12 (MDM12, YOL009C, Q92328)

Metabolites:
Coenzyme A; Glycerol 3-phosphate; Pyrophosphate; LPA(16:0/0:0); Cytidine triphosphate; Palmityl-CoA; Dihydroxyacetone phosphate; Cytidine monophosphate; NADPH; NADP; hexadec-2-enoyl-CoA; palmitoyl-CoA; hydron; water; phosphate; PA(16:0/16:1(9Z)); CL(10:0/15:1(11Z)/20:1(13Z)/25:0); 1-MLCL(0:0/16:0/16:0/16:0); 2-MLCL(16:0/16:0/16:0/0:0); CDP-DG(10:0/15:1(11Z)); CDP-DG(20:1(13Z)/25:0); PA(10:0/15:1(11Z)); PGP(16:0/16:0); PG(16:0/16:0); Glycerone phosphate

Reactions of these enzymes among the pathway's metabolites:
1. PA(10:0/15:1(11Z)) + Hydrogen Ion + Cytidine triphosphate => Pyrophosphate + CDP-DG(10:0/15:1(11Z)); enzyme: Phosphatidate cytidylyltransferase (CDS1), Phosphatidate cytidylyltransferase, mitochondrial (TAM41)
2. CDP-DG(10:0/15:1(11Z)) + Glycerol 3-phosphate => PGP(16:0/16:0) + Hydrogen Ion + Cytidine monophosphate; enzyme: CDP-diacylglycerol--glycerol-3-phosphate 3-phosphatidyltransferase (PGS1)
3. PGP(16:0/16:0) + water => phosphate + PG(16:0/16:0); enzyme: Phosphatidylglycerophosphatase GEP4, mitochondrial (GEP4)
4. PG(16:0/16:0) + CDP-DG(20:1(13Z)/25:0) => Cytidine monophosphate + Hydrogen Ion + CL(10:0/15:1(11Z)/20:1(13Z)/25:0); enzyme: Cardiolipin synthase (CRD1)
5. CL(10:0/15:1(11Z)/20:1(13Z)/25:0) => 1-MLCL(0:0/16:0/16:0/16:0); enzyme: Cld1p (N1P9W4)
6. 2-MLCL(16:0/16:0/16:0/0:0) => CL(10:0/15:1(11Z)/20:1(13Z)/25:0); enzyme: Taz1p (N1NWI7)